bin38.mdl (vicru93/Community-scale-metabolic-modelling-in-AD): Pantothenate and CoA biosynthesis
Organism: an organism or community that the file does not name
12 reactions and 19 genes.
The model file names no subsystems; reactions are grouped by the subsystem or pathway that their identifiers have in BiGG, VMH, KEGG or MetaCyc, so a group may be only a fragment of its pathway.

reaction | equation | compartment | EC | gene rule | PMID
rxn12510_c0: ATP:pantothenate 4'-phosphotransferase | ATP + PAN → ADP + H+ + 4-phosphopantothenate | cytosol | 2.7.1.33 | bin38.fa_assembly.RAST.CDS.1397_mRNA and bin38.fa_assembly.RAST.CDS.1397 and bin38.fa_assembly.RAST.CDS.3128 and bin38.fa_assembly.RAST.CDS.3128_mRNA | -
rxn09177_c0: (R)-4'-Phosphopantothenate:L-cysteine ligase | CTP + L-Cysteine + 4-phosphopantothenate → PPi + CMP + 2 H+ + (R)-4'-Phosphopantothenoyl-L-cysteine | cytosol | 6.3.2.5 | bin38.fa_assembly.RAST.CDS.3101 and bin38.fa_assembly.RAST.CDS.3257 | -
rxn02341_c0: N-[(R)-4'-Phosphopantothenoyl]-L-cysteine carboxy-lyase | H+ + (R)-4'-Phosphopantothenoyl-L-cysteine → CO2 + Phosphopantetheine | cytosol | 4.1.1.36 | bin38.fa_assembly.RAST.CDS.3101 and bin38.fa_assembly.RAST.CDS.3257 | -
rxn02175_c0: ATP:pantetheine-4'-phosphate adenylyltransferase | ATP + Phosphopantetheine → PPi + Dephospho-CoA | cytosol | 2.7.7.3 | bin38.fa_assembly.RAST.CDS.534_mRNA and bin38.fa_assembly.RAST.CDS.534 | -
rxn00100_c0: ATP:dephospho-CoA 3'-phosphotransferase | ATP + Dephospho-CoA → ADP + CoA + H+ | cytosol | 2.7.1.24 | bin38.fa_assembly.RAST.CDS.714 and bin38.fa_assembly.RAST.CDS.714_mRNA | -
rxn12512_c0: (R)-4'-Phosphopantothenate:L-cysteine ligase | ATP + L-Cysteine + 4-phosphopantothenate → PPi + AMP + 2 H+ + (R)-4'-Phosphopantothenoyl-L-cysteine | cytosol | 6.3.2.51, 6.3.2.5 | bin38.fa_assembly.RAST.CDS.3101 and bin38.fa_assembly.RAST.CDS.3257 | -
rxn03047_c0: ATP:pantothenate 4'-phosphotransferase | ATP + N-Pantothenoylcysteine → ADP + H+ + (R)-4'-Phosphopantothenoyl-L-cysteine | cytosol | 2.7.1.33 | bin38.fa_assembly.RAST.CDS.1397_mRNA and bin38.fa_assembly.RAST.CDS.1397 and bin38.fa_assembly.RAST.CDS.3128 and bin38.fa_assembly.RAST.CDS.3128_mRNA | -
rxn02128_c0: ATP:pantothenate 4'-phosphotransferase | ATP + Pantetheine → ADP + H+ + Phosphopantetheine | cytosol | 2.7.1.33, 2.7.1.34 | bin38.fa_assembly.RAST.CDS.1397_mRNA and bin38.fa_assembly.RAST.CDS.1397 and bin38.fa_assembly.RAST.CDS.3128 and bin38.fa_assembly.RAST.CDS.3128_mRNA | -
rxn02186_c0: 2,3-Dihydroxy-3-methylbutanoate:NADP+ oxidoreductase (isomerizing) | NADPH + H+ + ALCTT ⇌ NADP + 2,3-Dihydroxy-isovalerate | cytosol | 1.1.1.86 | bin38.fa_assembly.RAST.CDS.2423 | -
rxn00898_c0: 2,3-Dihydroxy-3-methylbutanoate hydro-lyase | 2,3-Dihydroxy-isovalerate → H2O + 3-Methyl-2-oxobutanoate | cytosol | 4.2.1.9 | bin38.fa_assembly.RAST.CDS.2914_mRNA and bin38.fa_assembly.RAST.CDS.485_mRNA and bin38.fa_assembly.RAST.CDS.1315_mRNA and bin38.fa_assembly.RAST.CDS.1315 and bin38.fa_assembly.RAST.CDS.485 and bin38.fa_assembly.RAST.CDS.2914 | -
rxn00912_c0: 5,10-Methylenetetrahydrofolate:3-methyl-2-oxobutanoate hydroxymethyltransferase | H2O + 3-Methyl-2-oxobutanoate + 5-10-Methylenetetrahydrofolate ⇌ Tetrahydrofolate + 2-Dehydropantoate | cytosol | 2.1.2.11 | bin38.fa_assembly.RAST.CDS.783_mRNA and bin38.fa_assembly.RAST.CDS.783 | -
rxn06023_c0: CoA:apo-[acyl-carrier-protein] pantetheinephosphotransferase | CoA + apo-ACP → Adenosine 3-5-bisphosphate + ACP | cytosol | 2.7.8.-, 2.7.8.7 | - | -